Xenobiotic tolerance in an organism or community that the file does not name
Subsystem of SRR9220522.asm1 (Gibbons-Lab/2021_microbiome_course_data), a genome-scale metabolic model of an organism or community that the file does not name. It holds 10 reactions and 1 gene.
The model file names no subsystems; reactions are grouped by the subsystem or pathway that their identifiers have in BiGG, VMH, KEGG or MetaCyc, so a group may be only a fragment of its pathway.

- H+ + 2 NADPH + 2 4 6 Trinitrotoluene => 4 Hydroxylamino 2 6 dinitrotoluene + H2O + 2 NADP+ in the cytosol. TNT nitroreductase 4 Hydroxylamino 2 6 dinitrotoluene, encoded by k141_16_48.
- 4 Hydroxylamino 2 6 dinitrotoluene + 2 4 6 trinitrotoluene Meisenheimer dihydride complex => N N bis 3 5 dinitrotolyl amine + H2O + Nitrite in the cytosol. 2 4 6 dinitrotoluene meisenheimer dihydrideTNT derived hydroxylamines condensation, spontaneous (no gene).
- N N bis 3 5 dinitrotolyl amine [cytosol] + H+ [periplasm] => N N bis 3 5 dinitrotolyl amine [extracellular space] + H+ [cytosol]. N N bis 3 5 dinitrotolyl  amine extrusion pump, no gene assigned.
- H+ + 2 NADH + 2 4 6 Trinitrotoluene => 4 Hydroxylamino 2 6 dinitrotoluene + H2O + 2 NAD+ in the cytosol. TNT nitroreductase 4 Hydroxylamino 2 6 dinitrotoluene, encoded by k141_16_48.
- H+ + 2 NADPH + 2 4 6 Trinitrotoluene => 2 Hydroxylamino 4 6 dinitrotoluene + H2O + 2 NADP+ in the cytosol. TNT nitroreductase 2 Hydroxylamino 4 6 dinitrotoluene, encoded by k141_16_48.
- 2 Hydroxylamino 4 6 dinitrotoluene + 2 4 6 trinitrotoluene Meisenheimer dihydride complex => N 2 methyl 3 5 dinitrophenyl 4 methyl 3 5 dinitroaniline + H2O + Nitrite in the cytosol. 2 4 6 dinitrotoluene meisenheimer dihydrideTNT derived hydroxylamines condensation, spontaneous (no gene).
- N 2 methyl 3 5 dinitrophenyl 4 methyl 3 5 dinitroaniline [cytosol] + H+ [periplasm] => N 2 methyl 3 5 dinitrophenyl 4 methyl 3 5 dinitroaniline [extracellular space] + H+ [cytosol]. N  2 methyl 3 5 dinitrophenyl  4 methyl 3 5 dinitroaniline extrusion pump, no gene assigned.
- H+ + 2 NADH + 2 4 6 Trinitrotoluene => 2 Hydroxylamino 4 6 dinitrotoluene + H2O + 2 NAD+ in the cytosol. TNT nitroreductase 2 Hydroxylamino 4 6 dinitrotoluene, encoded by k141_16_48.
- H+ + NADPH + 2 2 4 6 Trinitrotoluene => NADP+ + 2 2 4 6 Trinitrotoluene Meisenheimer monohydride complex in the cytosol. TNT nitroreductase Meisenheimer monohydride complex forming, encoded by k141_16_48.
- H+ + NADPH + 2 2 4 6 Trinitrotoluene Meisenheimer monohydride complex => NADP+ + 2 2 4 6 trinitrotoluene Meisenheimer dihydride complex in the cytosol. TNT nitroreductase Meisenheimer dihydride complex forming, encoded by k141_16_48.